Phenylpropanoid biosynthesis in Escherichia coli 88 1042
Subsystem of AGORA2 Escherichia coli 88 1042, a genome-scale metabolic model of Escherichia coli 88 1042, version 2.01. It holds 4 reactions and 2 genes.

1. Coniferyl aldehyde:NADP oxidoreductase
   Coniferaldehyde + Water + Nicotinamide adenine dinucleotide phosphate <=> Ferulate + 2 proton + Nicotinamide adenine dinucleotide phosphate - reduced  (cytosol)
   Genes: EC881042_RS16355 or WP_001299679.1

2. Coniferyl aldehyde:NAD oxidoreductase
   Coniferaldehyde + Water + Nicotinamide adenine dinucleotide <=> Ferulate + 2 proton + Nicotinamide adenine dinucleotide - reduced  (cytosol)
   Genes: WP_001299679.1 or EC881042_RS16355

3. sinapoyl aldehyde:NADP oxidoreductase
   Water + Nicotinamide adenine dinucleotide phosphate + Sinapaldehyde <=> 2 proton + Nicotinamide adenine dinucleotide phosphate - reduced + Sinapate  (cytosol)
   Genes: WP_001299679.1 or EC881042_RS16355

4. sinapoyl aldehyde:NAD oxidoreductase
   Water + Nicotinamide adenine dinucleotide + Sinapaldehyde <=> 2 proton + Nicotinamide adenine dinucleotide - reduced + Sinapate  (cytosol)
   Genes: WP_001299679.1 or EC881042_RS16355